# Quorum sensing - Haloarcula marismortui ATCC 43049
KEGG pathway hma02024
Organism: Haloarcula marismortui ATCC 43049 (Prokaryotes > Archaea > Methanobacteriota > Haloarcula)
Derived from the reference map by orthology, which does not show that the pathway is active here.
Class: Cellular Processes > Cellular community - prokaryotes

Genes:
* trpE2 (rrnAC1518): anthranilate synthase component I [K01657; EC 4.1.3.27]
* trpE1 (rrnAC0709): anthranilate synthase component I [K01657; EC 4.1.3.27]
* trpE3 (pNG7327): anthranilate synthase component I [K01657; EC 4.1.3.27]
* trpG1 (rrnAC1517): anthranilate synthase component II [K01658; EC 4.1.3.27]
* trpD2 (rrnAC0710): anthranilate synthase component II [K01658; EC 4.1.3.27]
* trpG2 (pNG7325): anthranilate synthase component II [K01658; EC 4.1.3.27]
* phzC (rrnAC2502): phenazine biosynthesis-like protein [K06998; EC 5.3.3.17]
* rrnAC2469: unknown [K01999]
* anf (rrnAC1987): ABC transporter substrate-binding protein [K01999]
* livK-1 (rrnAC0566): branched chain amino acid ABC transporter branched chain amino acid-binding protein [K01999]
* rrnB0228: unknown [K01999]
* rrnB0207: putative extracellular ligand binding protein [K01999]
* livH-5 (rrnAC1989): branched-chain amino acid ABC transporter permease protein [K01997]
* livH-6 (rrnAC2468): branched chain amino acid transporter permease protein [K01997]
* livH-8 (rrnB0205): branched-chain amino acid ABC transporter permease protein [K01997]
* livH-9 (rrnB0227): branched-chain amino acid ABC transporter permease protein [K01997, K01998]
* livH-7 (rrnAC3130): branched-chain amino acid ABC transporter permease protein [K01997]
* livH-2 (rrnAC0569): branched-chain amino acid ABC transporter permease protein [K01997]
* livH-3 (rrnAC0646): branched-chain amino acid ABC transporter permease protein [K01997]
* livH-4 (rrnAC0824): branched-chain amino acid ABC transporter permease protein [K01997]
* livM-7 (rrnB0204): high-affinity branched-chain amino acid transport protein [K01998]
* livM-6 (rrnAC3129): branched-chain amino acid ABC transporter permease protein [K01998]
* livM (rrnAC0825): high-affinity branched-chain amino acid transport protein [K01998]
* livM-4 (rrnAC1991): branched-chain amino acid ABC transporter permease protein [K01998]
* livM-2 (rrnAC0570): branched-chain amino acid ABC transporter permease protein [K01998]
* livM-3 (rrnAC0645): branched-chain amino acid ABC transporter permease protein [K01998]
* livM-5 (rrnAC2466): branched-chain amino acid ABC transporter permease protein [K01998]
* livG-6 (rrnAC2465): branched-chain amino acid ABC transporter ATP-binding protein [K01995]
* livG-10 (rrnB0225): branched-chain amino acid ABC transporter ATP-binding protein [K01995]
* livG-9 (rrnAC3128): branched-chain amino acid ABC transporter ATP-binding protein [K01995]
* livG-2 (rrnAC0567): branched-chain amino acid ABC transporter ATP-binding protein [K01995]
* livG-3 (rrnAC0642): branched-chain amino acid ABC transporter ATP-binding protein [K01995]
* livG-8 (rrnB0203): branched-chain amino acid ABC transporter ATP-binding protein [K01995]
* livG-4 (rrnAC0827): branched-chain amino acid ABC transporter ATP-binding protein [K01995]
* livG-5 (rrnAC1992): branched-chain amino acid ABC transporter ATP-binding protein [K01995]
* livF-5 (rrnAC1993): branched-chain amino acid ABC transporter ATP-binding protein [K01996]
* livF-6 (rrnAC2464): branched-chain amino acid ABC transporter ATP-binding protein [K01996]
* livF-9 (rrnB0224): branched-chain amino acid ABC transporter ATP-binding protein [K01996]
* livF-7 (rrnAC3127): branched-chain amino acid ABC transporter ATP-binding protein [K01996]
* livF-3 (rrnAC0641): branched-chain amino acid ABC transporter ATP-binding protein [K01996]
* livF-8 (rrnB0202): branched-chain amino acid ABC transporter ATP-binding protein [K01996]
* livF-4 (rrnAC0829): branched-chain amino acid ABC transporter ATP-binding protein [K01996]
* livF-2 (rrnAC0568): branched-chain amino acid ABC transporter ATP-binding protein [K01996]
* rrnAC1263: unknown [K13075; EC 3.1.1.81]
* fadD3 (rrnAC1074): long-chain fatty-acid-CoA ligase [K01897; EC 6.2.1.3]
* dppD (rrnAC2228): dipeptide ABC transporter ATP-binding [K02035]
* dppA (rrnAC3299): dipeptide ABC transporter dipeptide-binding [K02035]
* oppB (rrnAC2040): oligopeptide ABC transporter permease protein [K02033]
* dppB1 (rrnAC2229): dipeptide ABC transporter permease [K02033]
* dppB (rrnAC3298): dipeptide ABC transporter permease [K02033]
* oppC2 (rrnAC2041): oligopeptide transport system permease protein OppC [K02034]
* oppC1 (rrnAC2230): oligopeptide transport system permease protein OppC [K02034]
* oppC (rrnAC3297): oligopeptide ABC transporter permease protein [K02034]
* oppD1 (rrnAC2042): oligopeptide ABC transporter ATPase component [K02031]
* oppD2 (rrnAC3296): oligopeptide ABC transporter ATPase component [K02031]
* dppF (rrnAC2227): dipeptide ABC transporter ATP-binding [K02031]
* oppF (rrnAC2043): oligopeptide ABC transporter ATP-binding protein [K02032]
* ykfD (rrnAC3295): oligopeptide ABC transporter ATP-binding [K02032]
* secY (rrnAC1589): protein translocase subunit SecY [K03076]
* dpa (rrnAC3118): signal recognition particle receptor [K03110]
* srp54 (rrnAC3124): signal recognition 54 kDa protein [K03106; EC 3.6.5.4]
